Terpenoid backbone biosynthesis in Escherichia coli EC1850
Subsystem of AGORA2 Escherichia coli EC1850, a genome-scale metabolic model of Escherichia coli EC1850, version 2.01. It holds 20 reactions and 17 genes.

reaction | equation | compartment | EC | gene rule | PMID
DXPS: 1-deoxy-D-xylulose 5-phosphate synthase | Glyceraldehyde 3-phosphate + H+ + Pyruvate → CO2 + 1-deoxy-D-xylulose 5-phosphate | cytosol | 4.1.3.37 | 1005545.3.624.peg | -
DXPRIr: 1-deoxy-D-xylulose reductoisomerase, reversible | 1-deoxy-D-xylulose 5-phosphate + H+ + NADPH ⇌ 2-C-methyl-D-erythritol 4-phosphate + NADP+ | cytosol | 1.1.1.267 | BB97_RS23905 or WP_000811924.1 | -
MEPCT: 2-C-methyl-D-erythritol 4-phosphate cytidylyltransferase | 2-C-methyl-D-erythritol 4-phosphate + CTP + H+ → 4-(cytidine 5-diphospho)-2-C-methyl-D-erythritol + Diphosphate | cytosol | 2.7.7.60 | WP_000246158.1 or BB97_RS08115 | -
CDPMEK: 4-(cytidine 5-diphospho)-2-C-methyl-D-erythritol kinase | 4-(cytidine 5-diphospho)-2-C-methyl-D-erythritol + ATP → 2-phospho-4-(cytidine 5-diphospho)-2-C-methyl-D-erythritol + ADP + H+ | cytosol | 2.7.1.148 | BB97_RS17110 | -
MECDPS: 2-C-methyl-D-erythritol 2,4-cyclodiphosphate synthase | 2-phospho-4-(cytidine 5-diphospho)-2-C-methyl-D-erythritol → 2-C-methyl-D-erythritol 2,4-cyclodiphosphate + CMP | cytosol | 4.6.1.12 | BB97_RS08120 or WP_001219242.1 | -
MECDPDH2: 2C-methyl-D-erythritol 2,4 cyclodiphosphate dehydratase | 2-C-methyl-D-erythritol 2,4-cyclodiphosphate + NADH → 1-hydroxy-2-methyl-2-(E)-butenyl 4-diphosphate + H2O + NAD+ | cytosol | 1.17.7.1 | BB97_RS09135 | -
DMPPS: 1-hydroxy-2-methyl-2-(E)-butenyl 4-diphosphate reductase (dmpp) | 1-hydroxy-2-methyl-2-(E)-butenyl 4-diphosphate + H+ + NADH → Dimethylallyl diphosphate + H2O + NAD+ | cytosol | 1.17.1.2 | BB97_RS24600 or WP_001166395.1 | -
DMADPMAT: Dimethylallyl-diphosphate:aspulvinone-E dimethylallyltransferase | Aspulvinone E + 2 Dimethylallyl diphosphate ⇌ Aspulvinone H + 2 Diphosphate | cytosol | - | BB97_RS01440 | -
DMPPS2r: 4-hydroxy-3-methylbut-2-enyl diphosphate reductase (NADP), reversible | 1-hydroxy-2-methyl-2-(E)-butenyl 4-diphosphate + H+ + NADPH ⇌ Dimethylallyl diphosphate + H2O + NADP+ | cytosol | 1.17.1.2 | WP_001166395.1 or BB97_RS24600 | -
LCNGDMAT: dimethylallyl-diphosphate:leachianone-G 2-dimethylallyltransferase | Dimethylallyl diphosphate + Leachianone G ⇌ Diphosphate + Sophoraflavanone G | cytosol | - | BB97_RS00715 | -
NGNDMAT: dimethylallyl-diphosphate:naringenin 8-dimethylallyltransferase | Dimethylallyl diphosphate + Naringenin ⇌ Flavaprenin + Diphosphate | cytosol | - | BB97_RS02010 | -
IPDPS: 1-hydroxy-2-methyl-2-(E)-butenyl 4-diphosphate reductase (ipdp) | 1-hydroxy-2-methyl-2-(E)-butenyl 4-diphosphate + H+ + NADH → H2O + Isopentenyl diphosphate + NAD+ | cytosol | 1.17.1.2 | BB97_RS24600 or WP_001166395.1 | -
GGTT: geranylgeranyltranstransferase | 2-trans,6-trans,10-trans-geranylgeranyl diphosphate(3-) + Isopentenyl diphosphate → all-trans-Pentaprenyl diphosphate + Diphosphate | cytosol | 2.5.1.81 | WP_001047341.1 or BB97_RS05865 | -
PPTT: trans-pentaprenyltranstransferase | Isopentenyl diphosphate + all-trans-Pentaprenyl diphosphate → all-trans-Hexaprenyl diphosphate + Diphosphate | cytosol | 2.5.1.90 | BB97_RS05865 or WP_001047341.1 | -
HEXTT: trans-hexaprenyltranstransferase | all-trans-Hexaprenyl diphosphate + Isopentenyl diphosphate → all-trans-Heptaprenyl diphosphate + Diphosphate | cytosol | 2.5.1.30 | WP_001047341.1 or BB97_RS05865 | -
HETT: all-trans-Heptaprenyltransferase | all-trans-Heptaprenyl diphosphate + Isopentenyl diphosphate → all-trans-Octaprenyl diphosphate + Diphosphate | cytosol | 2.5.1.90 | BB97_RS05865 or WP_001047341.1 | -
PREN: prenyl transferase | Farnesyl diphosphate + 4 Isopentenyl diphosphate → all-trans-Heptaprenyl diphosphate + 4 Diphosphate | cytosol | 2.5.1.30 | - | -
IPDPS2: isopentenyl-diphosphateNAD(P)+ oxidoreductase | 1-hydroxy-2-methyl-2-(E)-butenyl 4-diphosphate + H+ + NADPH → H2O + Isopentenyl diphosphate + NADP+ | cytosol | 1.17.1.2 | WP_001166395.1 or BB97_RS24600 | -
PCYSOR: S-prenyl-L-cysteine:oxygen oxidoreductase | H2O + O2 + Prenyl-L-cysteine → L-cysteine + Hydrogen peroxide + Prenal | cytosol | - | WP_001301936.1 | -
SDPNPT: solanesyl-diphosphate:4-hydroxybenzoate nonaprenyltransferase | 4-hydroxybenzoate + all-trans-Nonaprenyl diphosphate; solanesyl diphosphate ⇌ Nonaprenyl-4-hydroxybenzoate + Diphosphate | cytosol | - | BB97_RS01440 | -